# Glycerolipid metabolism - Acinetobacter sp. Z1
KEGG pathway acik00561
Organism: Acinetobacter sp. Z1 (Prokaryotes > Bacteria > other Gammaproteobacteria > Acinetobacter)
Genes are placed on KEGG's reference pathway by orthology. The organism may not use every step.
Only part of this genome's gene assignments is listed here.
Class: Metabolism > Lipid metabolism

## Reactions
sn-Glycerol 3-phosphate => 1-Acyl-sn-glycerol 3-phosphate. sn-Glycerol 3-phosphate + Acyl-CoA <=> 1-Acyl-sn-glycerol 3-phosphate + CoA (R00851, EC 2.3.1.15). Catalysed by glycerol-3-phosphate O-acyltransferase: plsB (NGC85_02125).
Glycerol => sn-Glycerol 3-phosphate. ATP + Glycerol <=> ADP + sn-Glycerol 3-phosphate (R00847, EC 2.7.1.30). Catalysed by glycerol kinase: glpK (NGC85_04750).
